ViNE_precursor (diCenzo-GC/ViNE_Reconstruction): leucine degradation I
Organism: an organism or community that the file does not name
7 reactions and 14 genes.

1. hydroxymethylglutaryl-CoA lyase
   Leave_3-HYDROXY-3-METHYL-GLUTARYL-COA → Leave_ACETYL-COA + Leave_3-KETOBUTYRATE  (C)
   Genes: Leave_MtrunA17Chr3g0093871 or Leave_MtrunA17Chr7g0255931

2. hydroxymethylglutaryl-CoA lyase
   Root_3-HYDROXY-3-METHYL-GLUTARYL-COA → Root_ACETYL-COA + Root_3-KETOBUTYRATE  (C)
   Genes: Root_MtrunA17Chr3g0093871 or Root_MtrunA17Chr7g0255931

3. hydroxymethylglutaryl-CoA lyase
   NoduleI_3-HYDROXY-3-METHYL-GLUTARYL-COA → NoduleI_ACETYL-COA + NoduleI_3-KETOBUTYRATE  (C)
   Genes: NoduleI_MtrunA17Chr3g0093871 or NoduleI_MtrunA17Chr7g0255931

4. hydroxymethylglutaryl-CoA lyase
   NoduleIId_3-HYDROXY-3-METHYL-GLUTARYL-COA → NoduleIId_ACETYL-COA + NoduleIId_3-KETOBUTYRATE  (C)
   Genes: NoduleIId_MtrunA17Chr3g0093871 or NoduleIId_MtrunA17Chr7g0255931

5. hydroxymethylglutaryl-CoA lyase
   NoduleIIp_3-HYDROXY-3-METHYL-GLUTARYL-COA → NoduleIIp_ACETYL-COA + NoduleIIp_3-KETOBUTYRATE  (C)
   Genes: NoduleIIp_MtrunA17Chr3g0093871 or NoduleIIp_MtrunA17Chr7g0255931

6. hydroxymethylglutaryl-CoA lyase
   NoduleIZ_3-HYDROXY-3-METHYL-GLUTARYL-COA → NoduleIZ_ACETYL-COA + NoduleIZ_3-KETOBUTYRATE  (C)
   Genes: NoduleIZ_MtrunA17Chr3g0093871 or NoduleIZ_MtrunA17Chr7g0255931

7. hydroxymethylglutaryl-CoA lyase
   NoduleIII_3-HYDROXY-3-METHYL-GLUTARYL-COA → NoduleIII_ACETYL-COA + NoduleIII_3-KETOBUTYRATE  (C)
   Genes: NoduleIII_MtrunA17Chr3g0093871 or NoduleIII_MtrunA17Chr7g0255931

Genes: Leave_MtrunA17Chr3g0093871, Leave_MtrunA17Chr7g0255931, Root_MtrunA17Chr3g0093871, Root_MtrunA17Chr7g0255931, NoduleI_MtrunA17Chr3g0093871, NoduleI_MtrunA17Chr7g0255931, NoduleIId_MtrunA17Chr3g0093871, NoduleIId_MtrunA17Chr7g0255931, NoduleIIp_MtrunA17Chr3g0093871, NoduleIIp_MtrunA17Chr7g0255931, NoduleIZ_MtrunA17Chr3g0093871, NoduleIZ_MtrunA17Chr7g0255931, NoduleIII_MtrunA17Chr3g0093871, NoduleIII_MtrunA17Chr7g0255931